MetaCyc:thiamine diphosphate biosynthesis IV (eukaryotes) in Arabidopsis thaliana
Subsystem of Model Exported from COBRA Toolbox (emilpaulitz/PCM), a genome-scale metabolic model of Arabidopsis thaliana. It holds 4 reactions and 2 genes.

1. 2-methyl-4-amino-5-hydroxymethylpyrimidine-diphosphate:2-(2-carboxy-4-methylthiazol-5-yl)ethyl phosphate 2-methyl-4-aminopyrimidine-5-methenyltransferase, EC 2.5.1.3
   4-Amino-5-hydroxymethyl-2-methylpyrimidine diphosphate + 2-(2-Carboxy-4-methylthiazol-5-yl)ethyl phosphate <-> CO2, carbon dioxide + Diphosphate, Pyrophosphate + H+, proton + Thiamin monophosphate  (chloroplast)
   Genes: TH1

2. 2-methyl-4-amino-5-hydroxymethylpyrimidine-diphosphate:4-methyl-5-(2-phosphoethyl)-thiazole 2-methyl-4-aminopyridine-5-methenyltransferase, EC 2.5.1.3
   H+, proton + 4-Amino-5-hydroxymethyl-2-methylpyrimidine diphosphate + 4-Methyl-5-(2-phosphooxyethyl)thiazole -> Diphosphate, Pyrophosphate + Thiamin monophosphate  (chloroplast)
   Genes: TH1
   Note: Imported from aragem model, gpr from Uniprot

3. thiamin monophosphate phosphohydrolase, EC 3.1.3.1, 3.1.3.100, 3.1.3.2
   H2O, water + Thiamin monophosphate -> Orthophosphate + Thiamine  (chloroplast)
   Note: Imported from aragem model, gpr from Uniprot

4. ATP:thiamine diphosphotransferase, EC 2.7.6.2
   Adenosine 5-triphosphate + Thiamine -> Adenosine 5-monophosphate + ThPP, Thiamine pyrophosphate + H+, proton  (chloroplast)
   Genes: GRMZM2G031461_T01.CDS
   Note: Evidence and GPR from Uniprot or BRENDA